SRR9220353.asm1 (Gibbons-Lab/2021_microbiome_course_data): Thiamine metabolism
Organism: an organism or community that the file does not name
3 reactions and 2 genes.
The model file names no subsystems; reactions are grouped by the subsystem or pathway that their identifiers have in BiGG, VMH, KEGG or MetaCyc, so a group may be only a fragment of its pathway.

- 5-amino-1-(5-phospho-D-ribosyl)imidazole + 2 H+ => 4-Amino-5-hydroxymethyl-2-methylpyrimidine + Glycolaldehyde + Phosphate in the cytosol. 4 amino 5 hydroxymethyl 2 methylpyrimidine synthetase, encoded by k141_109_15.
- L-Cysteine + 1-deoxy-D-xylulose + Oxidized ferredoxin + L-Tyrosine => 4-Hydroxy-benzyl alcohol + 4-Methyl-5-(2-hydroxyethyl)-thiazole + CO2 + Reduced ferredoxin + H2O + 2 H+ + Ammonium + Pyruvate in the cytosol. Thiazole synthesis from xylulose, encoded by k141_109_11.
- H2O + Thiamin => 4-Amino-5-hydroxymethyl-2-methylpyrimidine + 4-Methyl-5-(2-hydroxyethyl)-thiazole + H+ in the cytosol. Thiaminase (EC 3.5.99.2), no gene assigned.

Genes: k141_109_15, k141_109_11